One subsystem of Results_151012_ethanol_0.25_iMM904_NADcorrected_1127_FTHFLm_YPEtoh (tlawrence3/Tasmanian-Devil), a genome-scale metabolic model of Saccharomyces cerevisiae S288C: 9 reactions and 11 genes.
The model file names no subsystems; reactions are grouped by the subsystem or pathway that their identifiers have in BiGG, VMH, KEGG or MetaCyc, so a group may be only a fragment of its pathway.

1. Imidazole-glycerol-3-phosphate synthase, EC 2.4.2.-, 4.1.3.-, 4.3.2.
   L_Glutamine + 5 5 phospho 1 deoxyribulos 1 ylamino methylideneamino 1 5 phosphoribosyl imidazole 4 carboxamide -> 5 Amino 1 5 Phospho D ribosyl imidazole 4 carboxamide + D erythro 1 Imidazol 4 yl glycerol 3 phosphate + L_Glutamate + H  (cytosol)
   Genes: HIS7

2. Imidazoleglycerol-phosphate dehydratase, EC 4.2.1.19
   D erythro 1 Imidazol 4 yl glycerol 3 phosphate -> H2O + 3 Imidazol 4 yl 2 oxopropyl phosphate  (cytosol)
   Genes: HIS3

3. Histidinol-phosphate transaminase, EC 2.6.1.9
   L_Glutamate + 3 Imidazol 4 yl 2 oxopropyl phosphate -> 2_Oxoglutarate + L Histidinol phosphate  (cytosol)
   Genes: HIS5

4. Histidinol-phosphatase, EC 3.1.3.15
   H2O + L Histidinol phosphate -> L_Histidinol + Phosphate  (cytosol)
   Genes: HIS2

5. Histidinol dehydrogenase, EC 1.1.1.23
   H2O + L_Histidinol + 2 NAD+ -> 3 H + L_Histidine + 2 Nicotinamide adenine dinucleotide reduced  (cytosol)
   Genes: HIS4

6. Phosphoribosylpyrophosphate synthetase, EC 2.7.6.1
   ATP + alpha D Ribose 5 phosphate <-> AMP + H + 5 Phospho alpha D ribose 1 diphosphate  (cytosol)
   Genes: PRS2 or PRS5 or PRS4 or PRS3 or PRS1

7. ATP phosphoribosyltransferase, EC 2.4.2.17
   ATP + 5 Phospho alpha D ribose 1 diphosphate -> Diphosphate + 1 5 Phosphoribosyl ATP  (cytosol)
   Genes: HIS1

8. Phosphoribosyl-ATP pyrophosphatase, EC 3.6.1.31
   H2O + 1 5 Phosphoribosyl ATP -> H + Diphosphate + 1 5 Phosphoribosyl AMP  (cytosol)
   Genes: HIS4

9. Phosphoribosyl-AMP cyclohydrolase, EC 3.5.4.19
   H2O + 1 5 Phosphoribosyl AMP -> 1 5 Phosphoribosyl 5 5 phosphoribosylamino methylideneaminoimidazole 4 carboxamide  (cytosol)
   Genes: HIS4

Subsystem: Histidine metabolism